Arginine and proline metabolism in Serratia fonticola RB-25
Subsystem of AGORA 1.03 Serratia fonticola RB-25, a genome-scale metabolic model of Serratia fonticola RB-25. It holds 41 reactions and 49 genes.

1. 5-deoxyadenosine nuclosidase
   5-Deoxyadenosine + Water => 5-deoxyribose + Adenine  (cytosol)

2. acetylglutamate kinase, EC 2.7.2.8
   N-acetyl-L-glutamate(2-) + ATP => N-acetyl-L-gamma-glutamyl phosphate(3-) + ADP  (cytosol)
   Genes: g.214943.CDS.2824 or g.214943.CDS.2824

3. acetylornithine transaminase, EC 2.6.1.11
   N(2)-acetyl-L-ornithine + 2-Oxoglutarate <=> 2-acetamido-5-oxopentanoate + L-glutamate(1-)  (cytosol)
   Genes: g.214943.CDS.2132

4. glutamate 5-kinase, EC 2.7.2.11
   ATP + L-glutamate(1-) => ADP + L-Glutamate 5-phosphate  (cytosol)
   Genes: g.214943.CDS.3517

5. Glutamate-5-semialdehyde dehydrogenase, reversible
   L-Glutamate 5-phosphate + proton + Nicotinamide adenine dinucleotide phosphate - reduced <=> L-Glutamate 5-semialdehyde + Nicotinamide adenine dinucleotide phosphate + hydrogenphosphate  (cytosol)
   Genes: g.214943.CDS.3588

6. Adenosylmethionine decarboxylase
   S-Adenosyl-L-methionine + proton <=> S-Adenosylmethioninamine + carbon dioxide  (cytosol)
   Genes: g.214943.CDS.1524

7. allophanate hydrolase, EC 3.5.1.54
   Allophanate + Water + 3 proton => 2 carbon dioxide + 2 Ammonium  (cytosol)
   Genes: g.214943.CDS.3840 and g.214943.CDS.3695

8. Arginine deiminase
   L-argininium(1+) + Water => L-citrulline + Ammonium  (cytosol)
   Genes: g.214943.CDS.4045 or g.214943.CDS.4045

9. arginine decarboxylase, EC 4.1.1.19
   L-argininium(1+) + proton => agmatinium(2+) + carbon dioxide  (cytosol)
   Genes: g.214943.CDS.1773

10. agmatinase, EC 3.5.3.11
   agmatinium(2+) + Water => Putrescine + Urea  (cytosol)
   Genes: g.214943.CDS.1112 or g.214943.CDS.4346

11. Arginine succinyltransferase, EC 2.3.1.109
   L-argininium(1+) + Succinyl-CoA => Coenzyme A + proton + N2-Succinyl-L-arginine  (cytosol)
   Genes: g.214943.CDS.4745

12. Succinylarginine dihydrolase, EC 3.5.3.23
   2 Water + 2 proton + N2-Succinyl-L-arginine => carbon dioxide + 2 Ammonium + N2-Succinyl-L-ornithine  (cytosol)
   Genes: g.214943.CDS.4630 or g.214943.CDS.4045

13. Succinylornithine transaminase, EC 2.6.1.81
   2-Oxoglutarate + N2-Succinyl-L-ornithine => L-glutamate(1-) + N2-Succinyl-L-glutamate 5-semialdehyde  (cytosol)
   Genes: g.214943.CDS.4607

14. Succinylglutamic semialdehyde dehydrogenase, EC 1.2.1.71
   Water + Nicotinamide adenine dinucleotide + N2-Succinyl-L-glutamate 5-semialdehyde => 2 proton + Nicotinamide adenine dinucleotide - reduced + N2-Succinyl-L-glutamate  (cytosol)
   Genes: g.214943.CDS.4255

15. Succinylglutamate desuccinylase, EC 3.5.1.96
   Water + N2-Succinyl-L-glutamate => L-glutamate(1-) + Succinate  (cytosol)
   Genes: g.214943.CDS.4035 or g.214943.CDS.4035

16. putative succinylornthine synthesis (hypothetical reaction)
   Ornithine + Succinate => Water + N2-Succinyl-L-ornithine  (cytosol)

17. N-succinyl-L-ornithine transcarbamylase
   Carbamoyl phosphate + N2-Succinyl-L-ornithine => hydrogenphosphate + N-succinyl-L-citrulline  (cytosol)

18. N-succinyl-L-citrulline desuccinylase (spontaneous)
   Water + N-succinyl-L-citrulline => L-citrulline + proton + Succinate  (cytosol)

19. Carbamate kinase, EC 2.7.2.2
   ATP + carbon dioxide + Ammonium <=> ADP + Carbamoyl phosphate + 2 proton  (cytosol)
   Genes: g.214943.CDS.2596 or g.214943.CDS.1506 or g.214943.CDS.3589 or g.214943.CDS.1065

20. N-acetylornithine carbamoyltransferase
   N(2)-acetyl-L-ornithine + Carbamoyl phosphate => N-Acetyl-L-citrulline + hydrogenphosphate  (cytosol)
   Genes: g.214943.CDS.1310 or g.214943.CDS.2296

21. L-Erythro-4-Hydroxyglutamate:2-Oxoglutarate Aminotransferase, EC 2.6.1.23
   2-Oxoglutarate + erythro-4-hydroxy-L-glutamate(1-) => 4-hydroxy-2-oxoglutarate(2-) + L-glutamate(1-)  (cytosol)
   Genes: g.214943.CDS.774 or g.214943.CDS.4205 or g.214943.CDS.609 or g.214943.CDS.194 or g.214943.CDS.4868 or g.214943.CDS.4774 or g.214943.CDS.2024 or g.214943.CDS.4416

22. 2-dehydro-3-deoxy-phosphogluconate aldolase, EC 4.1.3.16, 4.1.3.42
   4-hydroxy-2-oxoglutarate(2-) <=> glyoxylate + pyruvate  (cytosol)
   Genes: ((g.214943.CDS.1988 or g.214943.CDS.348 or g.214943.CDS.3821) and (g.214943.CDS.348 or g.214943.CDS.3821)) or (g.214943.CDS.1988 or g.214943.CDS.348 or g.214943.CDS.3821)

23. gamma-glutamyl-gamma aminobutyric acid dehydrogenase, EC 1.2.1.-
   gamma-glutamyl-gamma-butyraldehyde + Water + Nicotinamide adenine dinucleotide phosphate <=> gamma-glutamyl-gamma aminobutyric acid + 2 proton + Nicotinamide adenine dinucleotide phosphate - reduced  (cytosol)
   Genes: g.214943.CDS.4833 or (g.214943.CDS.2123 or g.214943.CDS.332)

24. Gamma-glutamyl-gamma aminobutyric acid dehydrogenase, NAD
   gamma-glutamyl-gamma-butyraldehyde + Water + Nicotinamide adenine dinucleotide <=> gamma-glutamyl-gamma aminobutyric acid + 2 proton + Nicotinamide adenine dinucleotide - reduced  (cytosol)
   Genes: g.214943.CDS.4833 or (g.214943.CDS.2123 or g.214943.CDS.332)

25. methylthioadenosine nucleosidase, EC 3.2.2.16, 3.2.2.9
   5-Methylthioadenosine + Water => 5-Methylthio-D-ribose + Adenine  (cytosol)
   Genes: g.214943.CDS.3232 and g.214943.CDS.3232

26. 5-methylthioribose kinase, EC 2.7.1.100
   5-Methylthio-D-ribose + ATP => 5-Methylthio-5-deoxy-D-ribose 1-phosphate + ADP + proton  (cytosol)
   Genes: g.214943.CDS.3249

27. 5-Methylthioribose-1-Phosphate Isomerase, EC 5.3.1.23
   5-Methylthio-5-deoxy-D-ribose 1-phosphate <=> 5-Methylthio-5-deoxy-D-ribulose 1-phosphate  (cytosol)
   Genes: g.214943.CDS.3628

28. 5-Methylthio-5-Deoxy-D-Ribulose 1-Phosphate Dehydratase, EC 4.2.1.109
   5-Methylthio-5-deoxy-D-ribulose 1-phosphate => 2,3-diketo-5-methylthio-1-phosphopentane + Water  (cytosol)
   Genes: g.214943.CDS.3571

29. ornithine cyclodeaminase, EC 4.3.1.12
   Ornithine => Ammonium + L-proline  (cytosol)
   Genes: g.214943.CDS.4380

30. L-ProlineNADP+ 5-oxidoreductase
   Nicotinamide adenine dinucleotide phosphate + L-proline <=> 1-Pyrroline-5-carboxylate + 2 proton + Nicotinamide adenine dinucleotide phosphate - reduced  (cytosol)
   Genes: g.214943.CDS.1665 or g.214943.CDS.286

31. L-ProlineNAD+ 5-Oxidoreductase, EC 1.5.1.2, 1.5.99.8
   Nicotinamide adenine dinucleotide + L-proline => 1-Pyrroline-5-carboxylate + 2 proton + Nicotinamide adenine dinucleotide - reduced  (cytosol)
   Genes: g.214943.CDS.1665 or g.214943.CDS.286

32. Proline Dehydrogenase, EC 1.5.-.-, 1.5.99.8
   Flavin adenine dinucleotide oxidized + L-proline => 1-Pyrroline-5-carboxylate + Flavin adenine dinucleotide reduced + proton  (cytosol)
   Genes: g.214943.CDS.4061

33. proline racemase
   L-proline <=> D-proline  (cytosol)
   Genes: g.214943.CDS.59

34. Spermidine acetyltransferase, EC 2.3.1.57
   Acetyl-CoA + Spermidine => N(1)-acetylspermidinium(2+) + Coenzyme A + proton  (cytosol)
   Genes: g.214943.CDS.544

35. Spermidine acetyltransferase (N8), EC 2.3.1.57, 2.6.1.29
   Acetyl-CoA + Spermidine => Coenzyme A + proton + N(8)-acetylspermidinium(2+)  (cytosol)
   Genes: g.214943.CDS.544

36. 1-Pyrroline-4-hydroxy-2-carboxylate aminohydrolase (decyclizing)
   1-Pyrroline-4-hydroxy-2-carboxylate + Water + proton <=> 2,5-Dioxopentanoate + Ammonium  (cytosol)
   Genes: g.214943.CDS.751 or g.214943.CDS.3176

37. trans-4-Hydroxy-L-proline 2-epimerase
   trans-4-hydroxy-L-proline <=> cis-4-Hydroxy-D-proline  (cytosol)
   Genes: g.214943.CDS.59

38. cis-4-Hydroxy-D-proline:oxygen oxidoreductase (deaminating)
   cis-4-Hydroxy-D-proline + O2 => 1-Pyrroline-4-hydroxy-2-carboxylate + Hydrogen peroxide + proton  (cytosol)
   Genes: g.214943.CDS.985

39. L-hydroxyproline oxidase (NAD), reversible
   L-1-Pyrroline-3-hydroxy-5-carboxylate + 2 proton + Nicotinamide adenine dinucleotide - reduced <=> trans-4-hydroxy-L-proline + Nicotinamide adenine dinucleotide  (cytosol)
   Genes: g.214943.CDS.286

40. L-hydroxyproline oxidase (NADP), reversible
   L-1-Pyrroline-3-hydroxy-5-carboxylate + 2 proton + Nicotinamide adenine dinucleotide phosphate - reduced <=> trans-4-hydroxy-L-proline + Nicotinamide adenine dinucleotide phosphate  (cytosol)
   Genes: g.214943.CDS.286

41. Proline dehydrogenase (trans-4-Hydroxy-L-proline), irreversible
   trans-4-hydroxy-L-proline + Flavin adenine dinucleotide oxidized => L-1-Pyrroline-3-hydroxy-5-carboxylate + Flavin adenine dinucleotide reduced + proton  (cytosol)
   Genes: g.214943.CDS.4061

Genes: g.214943.CDS.751, g.214943.CDS.3176, g.214943.CDS.59, g.214943.CDS.985, g.214943.CDS.2824, g.214943.CDS.1310, g.214943.CDS.2296, g.214943.CDS.2132, g.214943.CDS.1524, g.214943.CDS.1112, g.214943.CDS.4346, g.214943.CDS.3840, g.214943.CDS.3695, g.214943.CDS.4045, g.214943.CDS.1773, g.214943.CDS.4745, g.214943.CDS.2596, g.214943.CDS.1506, g.214943.CDS.3589, g.214943.CDS.1065, g.214943.CDS.1988, g.214943.CDS.348, g.214943.CDS.3821, g.214943.CDS.774, g.214943.CDS.4205, g.214943.CDS.609, g.214943.CDS.194, g.214943.CDS.4868, g.214943.CDS.4774, g.214943.CDS.2024, g.214943.CDS.4416, g.214943.CDS.3588, g.214943.CDS.4833, g.214943.CDS.2123, g.214943.CDS.332, g.214943.CDS.3517, g.214943.CDS.286, g.214943.CDS.3571, g.214943.CDS.3232, g.214943.CDS.3628, g.214943.CDS.3249, g.214943.CDS.4380, g.214943.CDS.1665, g.214943.CDS.4061, g.214943.CDS.4630, g.214943.CDS.4035, g.214943.CDS.4255, g.214943.CDS.4607, g.214943.CDS.544